panmodel (Chrats-Melkonian/mi_cheese): Glycolysis / Gluconeogenesis
Organism: an organism or community that the file does not name
20 reactions and 29 genes.
The model file names no subsystems; reactions are grouped by the subsystem or pathway that their identifiers have in BiGG, VMH, KEGG or MetaCyc, so a group may be only a fragment of its pathway.

reaction | equation | compartment | EC | gene rule | PMID
ENO: Enolase | D-Glycerate 2-phosphate <=> H2O + Phosphoenolpyruvate | cytosol | 4.2.1.11 | OG1507 | -
PYK: Pyruvate kinase | ADP C10H12N5O10P2 + H+ + Phosphoenolpyruvate => ATP C10H12N5O13P3 + Pyruvate | cytosol | 2.7.1.40 | OG1638 | -
LDH_L: L-lactate dehydrogenase | L-Lactate + Nicotinamide adenine dinucleotide <=> H+ + Nicotinamide adenine dinucleotide - reduced + Pyruvate | cytosol | 1.1.1.27 | OG1118 or OG1346 or OG1639 | -
PDH: Pyruvate dehydrogenase | Coenzyme A + Nicotinamide adenine dinucleotide + Pyruvate => Acetyl-CoA + CO2 + Nicotinamide adenine dinucleotide - reduced | cytosol | 1.2.1, 1.2.1.51, 1.2.4.1 | OG1252 and OG1253 and OG1256 and OG627 | - Closed in the default model.
HEX1: Hexokinase (D-glucose:ATP) | ATP C10H12N5O13P3 + D-Glucose => ADP C10H12N5O10P2 + D-Glucose 6-phosphate + H+ | cytosol | 2.7.1.1, 2.7.1.2 | OG1193 | -
PGI: Glucose-6-phosphate isomerase | D-Glucose 6-phosphate <=> D-Fructose 6-phosphate | cytosol | 5.3.1.9 | OG1694 | -
PFK: Phosphofructokinase | ATP C10H12N5O13P3 + D-Fructose 6-phosphate => ADP C10H12N5O10P2 + D-Fructose 1,6-bisphosphate + H+ | cytosol | 2.7.1.11 | OG1637 | -
FBA: Fructose-bisphosphate aldolase | D-Fructose 1,6-bisphosphate <=> Dihydroxyacetone phosphate + Glyceraldehyde 3-phosphate | cytosol | 4.1.2.13 | OG1357 | -
TPI: Triose-phosphate isomerase | Dihydroxyacetone phosphate <=> Glyceraldehyde 3-phosphate | cytosol | 5.3.1.1 | OG1349 | -
GAPD: Glyceraldehyde-3-phosphate dehydrogenase | Glyceraldehyde 3-phosphate + Nicotinamide adenine dinucleotide + Phosphate <=> 3-Phospho-D-glyceroyl phosphate + H+ + Nicotinamide adenine dinucleotide - reduced | cytosol | 1.2.1.12, 1.2.1.59 | OG1498 or OG2113 | -
PGK: Phosphoglycerate kinase | 3-Phospho-D-glycerate + ATP C10H12N5O13P3 <=> 3-Phospho-D-glyceroyl phosphate + ADP C10H12N5O10P2 | cytosol | 2.7.2.3 | OG2757 | -
GAPDi_nadp: Glyceraldehyde-3-phosphate dehydrogenase (NAD(P)+) (phosphorylating) | 3-Phospho-D-glyceroyl phosphate + H+ + Nicotinamide adenine dinucleotide phosphate - reduced => Glyceraldehyde 3-phosphate + Nicotinamide adenine dinucleotide phosphate + Phosphate | cytosol | 1.2.1.13, 1.2.1.59 | OG2113 | -
FBP: Fructose-bisphosphatase | D-Fructose 1,6-bisphosphate + H2O => D-Fructose 6-phosphate + Phosphate | cytosol | 3.1.3.11 | OG179 | -
PGM: Phosphoglycerate mutase | D-Glycerate 2-phosphate <=> 3-Phospho-D-glycerate | cytosol | 5.4.2.1, 5.4.2.11, 5.4.2.12 | OG1290 or OG1326 or OG1369 | -
6PHBG: 6-phospho-beta-glucosidase | H2O + Salicin 6-phosphate => 2-(Hydroxymethyl)phenol + D-Glucose 6-phosphate | cytosol | 3.2.1.86 | OG4461 | -
GCCc: Glycine-cleavage complex | Dihydrolipolprotein H2S2X + Nicotinamide adenine dinucleotide => H+ + Lipoylprotein S2X + Nicotinamide adenine dinucleotide - reduced | cytosol | 1.8.1.4 | OG1256 | -
GLCP2: Glycogen phosphorylase | Branching glycogen + Phosphate => D-Glucose 1-phosphate | cytosol | 2.4.1.1 | OG4533 | -
GLGC: Glucose-1-phosphate adenylyltransferase | ATP C10H12N5O13P3 + D-Glucose 1-phosphate + H+ => ADPglucose C16H23N5O15P2 + Diphosphate | cytosol | 2.7.7.27 | OG1081 and OG1082 | -
GLCS1: Glycogen synthase (ADPGlc) | ADPglucose C16H23N5O15P2 => ADP C10H12N5O10P2 + Glycogen C6H10O5 + H+ | cytosol | 2.4.1.21 | OG2054 and OG238 | -
GLCP: Glycogen phosphorylase | Glycogen C6H10O5 + Phosphate => D-Glucose 1-phosphate | cytosol | - | OG225 and OG4387 | -